Bordetella pertussis Tohama I (ModelSEED/ProjectNotebooks): Biotin metabolism
Organism: Bordetella pertussis Tohama I
4 reactions and 5 genes.
The model file names no subsystems; reactions are grouped by the subsystem or pathway that their identifiers have in BiGG, VMH, KEGG or MetaCyc, so a group may be only a fragment of its pathway.

reaction | equation | compartment | EC | gene rule | PMID
Biotin:CoA ligase (AMP-forming) | PPi + Biotinyl-5-AMP -> ATP + H+ + BIOT | cytosol | 6.2.1.11, 6.3.4.10, 6.3.4.11 | peg_80 | -
6-Carboxyhexanoyl-CoA:L-alanine C-carboxyhexanoyltransferase | L-Alanine + Pimeloyl-CoA + H+ -> 8-Amino-7-oxononanoate + CO2 + CoA | cytosol | 2.3.1.47 | peg_1888 | -
S-Adenosyl-L-methionine:8-amino-7-oxononanoate aminotransferase | S-Adenosyl-L-methionine + 8-Amino-7-oxononanoate <-> S-Adenosyl-4-methylthio-2-oxobutanoate + 7-8-Diaminononanoate | cytosol | 2.6.1.62 | peg_2017 or peg_1889 | -
7,8-Diaminononanoate:carbon-dioxide cyclo-ligase | CO2 + ATP + 7-8-Diaminononanoate -> Dethiobiotin + 3 H+ + Phosphate + ADP | cytosol | 6.3.3.3 | peg_1886 | -